One subsystem of AGORA2 Streptococcus sanguinis ATCC 29667, a genome-scale metabolic model of Streptococcus sanguinis ATCC 29667, version 2.01: 3 reactions and 4 genes.

reaction | equation | compartment | EC | gene rule | PMID
4-oxalocrotonate tautomerase | 2-Hydroxymuconate ⇌ 4-Oxalocrotonate | cytosol | 5.3.2.6 | HMPREF8573_RS08110 or WP_002897588.1 | -
4-Carboxy-2-hydroxymuconate semialdehyde Hydrolase | 4-Carboxy-2-hydroxymuconate semialdehyde + H2O ⇌ 4-Carboxy-2-oxo-4-pentenoate + Formate + H+ | cytosol | - | HMPREF8573_RS05010 | -
4-carboxymuconolactone decarboxylase | 2-Carboxy-2,5-dihydro-5-oxofuran-2-acetate + H+ → 5-Oxo-4,5-dihydrofuran-2-acetate + CO2 | cytosol | 4.1.1.44 | WP_002925578.1 | -

Subsystem: Benzoate degradation